One subsystem of iECD_1391 (pascalaldo/bigg_models_data), a genome-scale metabolic model of an organism or community that the file does not name: 22 reactions and 24 genes.

1. Alanyl-tRNA synthetase, EC 6.1.1.7
   tRNA(Ala) + ATP + L-Alanine → AMP + Diphosphate + L-Alanyl-tRNA(Ala)  (cytosol)
   Genes: ECD_02547

2. Arginyl-tRNA synthetase, EC 6.1.1.19
   ATP + tRNA(Arg) + L-Arginine → AMP + Diphosphate + L-Arginyl-tRNA(Arg)  (cytosol)
   Genes: ECD_01847

3. Asparaginyl-tRNA synthetase, EC 6.1.1.22
   ATP + L-Asparagine + tRNA(Asn) → AMP + L-Asparaginyl-tRNA(Asn) + Diphosphate  (cytosol)
   Genes: ECD_00934

4. Aspartyl-tRNA synthetase, EC 6.1.1.12, 6.1.1.23
   tRNA(Asp) + L-Aspartate + ATP → AMP + Diphosphate + L-Aspartyl-tRNA(Asp)  (cytosol)
   Genes: ECD_01837

5. Cysteinyl-tRNA synthetase, EC 6.1.1.15, 6.1.1.16
   L-Cysteine + tRNA(Cys) + ATP → AMP + L-Cysteinyl-tRNA(Cys) + Diphosphate  (cytosol)
   Genes: ECD_00476

6. Glutaminyl-tRNA synthetase, EC 6.1.1.18
   tRNA(Gln) + ATP + L-Glutamine → AMP + Diphosphate + L-Glutaminyl-tRNA(Gln)  (cytosol)
   Genes: ECD_00637

7. Glycyl-tRNA synthetase, EC 6.1.1.14
   tRNA(Gly) + ATP + Glycine → Glycyl-tRNA(Gly) + AMP + Diphosphate  (cytosol)
   Genes: ECD_03410 and ECD_03411

8. Histidyl-tRNA synthetase, EC 6.1.1.21
   tRNA(His) + L-Histidine + ATP → AMP + Diphosphate + L-Histidyl-tRNA(His)  (cytosol)
   Genes: ECD_02406

9. Isoleucyl-tRNA synthetase, EC 6.1.1.5
   L-Isoleucine + ATP + tRNA(Ile) → AMP + Diphosphate + L-Isoleucyl-tRNA(Ile)  (cytosol)
   Genes: ECD_00030

10. Leucyl-tRNA synthetase, EC 6.1.1.4
   L-Leucine + tRNA(Leu) + ATP → L-Leucyl-tRNA(Leu) + AMP + Diphosphate  (cytosol)
   Genes: ECD_00611

11. Lysyl-tRNA synthetase, EC 6.1.1.6
   tRNA(Lys) + L-Lysine + ATP → L-Lysine-tRNA (Lys) + AMP + Diphosphate  (cytosol)
   Genes: ECD_04000 or ECD_02722

12. Methionyl-tRNA synthetase, EC 6.1.1.10
   ATP + L-Methionine + tRNA(Met) → AMP + L-Methionyl-tRNA (Met) + Diphosphate  (cytosol)
   Genes: ECD_02044

13. Methionyl-tRNA formyltransferase, EC 2.1.2.9
   L-Methionyl-tRNA (Met) + 10-Formyltetrahydrofolate → H+ + N-Formylmethionyl-tRNA + 5,6,7,8-Tetrahydrofolate  (cytosol)
   Genes: ECD_03138

14. Phenylalanyl-tRNA synthetase, EC 6.1.1.20
   tRNA(Phe) + L-Phenylalanine + ATP → AMP + Diphosphate + L-Phenylalanyl-tRNA(Phe)  (cytosol)
   Genes: ECD_01682 and ECD_01683

15. Prolyl-tRNA synthetase, EC 6.1.1.15
   ATP + L-Proline + tRNA(Pro) → L-Prolyl-tRNA(Pro) + Diphosphate + AMP  (cytosol)
   Genes: ECD_00193

16. Seryl-tRNA synthetase, EC 6.1.1.11
   tRNA(Ser) + ATP + L-Serine → AMP + L-Seryl-tRNA(Ser) + Diphosphate  (cytosol)
   Genes: ECD_00897

17. Seryl-tRNA synthetase (selenocystein), EC 6.1.1.11
   L-Serine + ATP + tRNA(SeCys) → AMP + Diphosphate + L-Seryl-tRNA(Sec)  (cytosol)
   Genes: ECD_00897

18. selenocysteine synthase, EC 2.9.1.1
   L-Seryl-tRNA(Sec) + Selenophosphate → H+ + L-Selenocysteinyl-tRNA(Sec) + Phosphate  (cytosol)
   Genes: ECD_03446

19. Threonyl-tRNA synthetase, EC 6.1.1.3
   L-Threonine + ATP + tRNA(Thr) → L-Threonyl-tRNA(Thr) + AMP + Diphosphate  (cytosol)
   Genes: ECD_01688

20. Tryptophanyl-tRNA synthetase, EC 6.1.1.2
   L-Tryptophan + tRNA(Trp) + ATP → AMP + L-Tryptophanyl-tRNA(Trp) + Diphosphate  (cytosol)
   Genes: ECD_03236

21. tyrosyl-tRNA synthetase, EC 6.1.1.1
   ATP + L-Tyrosine + tRNA(Tyr) → AMP + L-Tyrosyl-tRNA(Tyr) + Diphosphate  (cytosol)
   Genes: ECD_01607

22. Valyl-tRNA synthetase, EC 6.1.1.9
   tRNA(Val) + ATP + L-Valine → AMP + Diphosphate + L-Valyl-tRNA(Val)  (cytosol)
   Genes: ECD_04124

Genes: ECD_02547, ECD_01847, ECD_00934, ECD_01837, ECD_00476, ECD_03138, ECD_00637, ECD_03410, ECD_03411, ECD_02406, ECD_00030, ECD_00611, ECD_04000, ECD_02722, ECD_02044, ECD_01682, ECD_01683, ECD_00193, ECD_03446, ECD_00897, ECD_01688, ECD_03236, ECD_01607, ECD_04124

Subsystem: tRNA Charging